blankName (saracardoso/Metabolic_Models): Propanoate metabolism
Organism: Homo sapiens
21 reactions and 45 genes.

- ATP + CoA + propanoate -> AMP + PPi + propanoyl-CoA in the cytosol. MAR00153 (EC 6.2.1.17, 6.2.1.1, 3.1.2.2), encoded by ACSS3 or ACSS2 or ACSS1. PMID 11013297, 11013297, 10843999, 11150295, 1924964, 2009071, 7341659. Closed in the default model.
- AMP + H+ + propanoyl-CoA -> CoA + propinol adenylate in the cytosol. MAR04331 (EC 6.2.1.17, 6.2.1.1), encoded by ACSS3 or ACSS2 or ACSS1. PMID 10843999, 1924964, 2009071, 2884217, 7341659. Closed in the default model.
- H2O + OAA + propanoyl-CoA -> 2-methylcitrate + CoA + H+ in the cytosol. MAR08078, no gene assigned.
- 2-oxobutyrate + CoA + NAD+ -> CO2 + NADH + propanoyl-CoA in the mitochondria. MAR03800 (EC 1.2.7.2), encoded by BCKDHB and DLD and DBT and BCKDHA. PMID 2649080, 283398, 3718468, 9381974.
- FAD + propanoyl-CoA -> acrylyl-CoA + FADH2 in the mitochondria. MAR03212 (EC 1.3.99.3), encoded by ACAD10 or ACADM or ACADS or ACAD8 or ACAD9 or ACADSB or ACAD11.
- AMP + PPi + propanoyl-CoA -> ATP + CoA + propanoate in the mitochondria. MAR03797 (EC 6.2.1.17), encoded by ACSS3 or ACSS2 or ACSS1. PMID 10843999, 11150295, 1924964, 2009071, 7341659. Closed in the default model.
- ATP + H+ + propanoate -> PPi + propinol adenylate in the mitochondria. MAR04460 (EC 6.2.1.1, 6.2.1.17), encoded by ACSS3 or ACSS2 or ACSS1. PMID 10843999, 1924964, 2009071, 2884217, 7341659. Closed in the default model.
- 2 propanoyl-CoA <-> CoA + 2-Methyl-3-Oxo-Valeryl Coenzyme A in the mitochondria. Formation of 2-Methyl-3-Oxo-Valeryl Coa (EC 2.3.1.9), encoded by ACAT1.
- H2O + 2-Methyl-3-Oxo-Valeryl Coenzyme A -> CoA + H+ + 2-Methyl-3-Oxo-Valerate in the mitochondria. Formation of 2-Methyl-3-Oxo-Valerate, no gene assigned.
- H+ + malonyl-CoA -> acetyl-CoA + CO2 in the cytosol. MAR04105 (EC 4.1.1.9), encoded by MLYCD. PMID 101148, 10455107, 15003260, 4180063, 4731972, 5578610, 9869665.
- H+ + malonyl-CoA -> acetyl-CoA + CO2 in the mitochondria. MAR04106 (EC 4.1.1.9), encoded by MLYCD. PMID 101148, 10455107, 15003260, 4180063, 4731972, 5578610, 9869665.
- H+ + malonyl-CoA -> acetyl-CoA + CO2 in the peroxisome. MAR04107 (EC 4.1.1.9), encoded by MLYCD. PMID 101148, 10455107, 15003260, 4180063, 4731972, 5578610, 9869665.
- ATP + H+ + propanoate -> PPi + propinol adenylate in the cytosol. MAR04459 (EC 6.2.1.1, 6.2.1.17), encoded by ACSS3 or ACSS2 or ACSS1. PMID 10843999, 1924964, 2009071, 2884217, 7341659. Closed in the default model.
- acetoacetate + H+ -> acetone + CO2 in the mitochondria. MAR04464 (EC 4.1.1.4), no gene assigned. PMID 4076528, 4624981, 963888.
- 3-hydroxypropionyl-CoA + H2O -> CoA + H+ + hydracrylate in the mitochondria. MAR04741 (EC 3.1.2.4), encoded by HIBCH. PMID 10989434, 8188708, 8824301.
- hydracrylate + NAD+ -> 3-oxopropanoate + H+ + NADH in the mitochondria. MAR04497 (EC 1.1.1.59), encoded by DHCR24. PMID 13672942.
- 3-oxopropanoate + CoA + NAD+ -> acetyl-CoA + CO2 + NADH in the mitochondria. MAR04282 (EC 1.2.1.18, 1.2.1.27), encoded by ALDH6A1. PMID 10989432, 1527093, 2768248, 4285894.
- 2 H+ + malonyl-CoA + NADPH -> H2O + NADP+ + 3-oxopropionyl-CoA in the mitochondria. MAR09803, no gene assigned. Closed in the default model.
- 3-hydroxypropionyl-CoA + NADP+ -> H+ + NADPH + 3-oxopropionyl-CoA in the mitochondria. MAR09804 (EC 1.1.1.-), encoded by HSD17B14 or HSD3B7 or DHRS2 or HTATIP2 or RDH10 or MDH1B or RDH12 or CBR4 or CTBP1 or RDH13 or BDH2 or HSD11B1L or SDR9C7 or SDR16C5 or HSD11B2 or SDR42E2 or SDR42E1 or WWOX or AKR1C1 or ADH5 or AKR1B10 or HSD17B11 or AKR1C4 or HSD17B8 or AKR1B15 or RDH14. Closed in the default model.
- ATP + CoA + propanoate -> ADP + Pi + propanoyl-CoA in the cytosol. Acetate Coenzyme A Ligase (ADP-Forming) (EC 6.2.1.13), encoded by ACSS2. PMID 10843999. Closed in the default model.
- H+ + NADH + 2-Methyl-3-Oxo-Valerate <-> NAD+ + 2-Methyl-3-Hydroxy-Valerate in the cytosol. Formation of 2-Methyl-3-Hydroxy-Valerate, no gene assigned.